Path2Models BMID000000140374: Fatty acid elongation
Organism: Pantoea ananatis (strain LMG 20103)
25 reactions and 9 genes.
The model assigns no subsystems; reactions are grouped by the KEGG pathway of their KEGG reaction, so a group may be only a fragment of its pathway. Arrows are two-way because the pipeline did not curate directions.

1. butanoyl-CoA:acetyl-CoA C-butanoyltransferase, EC 2.3.1.155, 2.3.1.16, 2.3.1.9
   CoA + 3-oxohexanoyl-CoA <-> acetyl-CoA(4-) + butanoyl-CoA  (intracellular)
   Genes: PANA_0200 or PANA_2694

2. Hexanoyl-CoA:acetyl-CoA C-acyltransferase, EC 2.3.1.155, 2.3.1.16, 2.3.1.9
   CoA + 3-oxooctanoyl-CoA <-> acetyl-CoA(4-) + hexanoyl-CoA  (intracellular)
   Genes: PANA_0200 or PANA_2694

3. Octanoyl-CoA:acetyl-CoA C-acyltransferase, EC 2.3.1.155, 2.3.1.16, 2.3.1.9
   CoA + 3-oxodecanoyl-CoA <-> acetyl-CoA(4-) + octanoyl-CoA(4-)  (intracellular)
   Genes: PANA_0200 or PANA_2694

4. Decanoyl-CoA:acetyl-CoA C-acyltransferase, EC 2.3.1.155, 2.3.1.16, 2.3.1.9
   CoA + 3-oxolauroyl-CoA <-> acetyl-CoA(4-) + decanoyl-CoA  (intracellular)
   Genes: PANA_0200 or PANA_2694

5. Lauroyl-CoA:acetyl-CoA C-acyltransferase, EC 2.3.1.155, 2.3.1.16, 2.3.1.9
   CoA + 3-oxotetradecanoyl-CoA <-> acetyl-CoA(4-) + lauroyl-CoA(4-)  (intracellular)
   Genes: PANA_0200 or PANA_2694

6. myristoyl-CoA:acetylCoA C-myristoyltransferase, EC 2.3.1.155, 2.3.1.16, 2.3.1.9
   CoA + 3-oxopalmitoyl-CoA(4-) <-> acetyl-CoA(4-) + myristoyl-CoA(4-)  (intracellular)
   Genes: PANA_0200 or PANA_2694

7. trans-Tetradec-2-enoyl-CoA reductase, EC 1.3.1.38, 1.3.1.8
   H(+) + NADPH + trans-tetradec-2-enoyl-CoA <-> myristoyl-CoA(4-) + NADP(+)  (intracellular)
   Genes: PANA_0876

8. hexadecanoyl-CoA:NADP+ trans-2-oxidoreductase, EC 1.3.1.38, 1.3.1.8
   H(+) + (E)-hexadec-2-enoyl-CoA + NADPH <-> NADP(+) + palmitoyl-CoA  (intracellular)
   Genes: PANA_0876

9. trans-Dodec-2-enoyl-CoA reductase, EC 1.3.1.38, 1.3.1.8
   H(+) + NADPH + trans-dodec-2-enoyl-CoA(4-) <-> lauroyl-CoA(4-) + NADP(+)  (intracellular)
   Genes: PANA_0876

10. trans-Dec-2-enoyl-CoA reductase, EC 1.3.1.38, 1.3.1.8
   H(+) + trans-dec-2-enoyl-CoA + NADPH <-> decanoyl-CoA + NADP(+)  (intracellular)
   Genes: PANA_0876

11. trans-Oct-2-enoyl-CoA reductase, EC 1.3.1.38, 1.3.1.8
   H(+) + NADPH + trans-oct-2-enoyl-CoA <-> octanoyl-CoA(4-) + NADP(+)  (intracellular)
   Genes: PANA_0876

12. trans-Hex-2-enoyl-CoA reductase, EC 1.3.1.38, 1.3.1.8
   H(+) + NADPH + trans-hex-2-enoyl-CoA <-> NADP(+) + hexanoyl-CoA  (intracellular)
   Genes: PANA_0876

13. Palmitoyl-CoA hydrolase, EC 3.1.2.2, 3.1.2.22
   H2O + palmitoyl-CoA <-> H(+) + palmitate + CoA  (intracellular)
   Genes: PANA_2076 or PANA_1010 or PANA_1049 or PANA_2133

14. (S)-hydroxyhexanoyl-CoA:NAD+ oxidoreductase, EC 1.1.1.211, 1.1.1.35
   H(+) + NADH(2-) + 3-oxohexanoyl-CoA <-> (S)-3-hydroxyhexanoyl-CoA + NAD(+)  (intracellular)
   Genes: PANA_0201 or PANA_2693

15. (S)-Hydroxyhexanoyl-CoA hydro-lyase, EC 4.2.1.-, 4.2.1.17, 4.2.1.74
   H2O + trans-hex-2-enoyl-CoA <-> (S)-3-hydroxyhexanoyl-CoA  (intracellular)
   Genes: PANA_0201 or PANA_2693

16. (S)-hydroxyoctanoyl-CoA:NAD+ oxidoreductase, EC 1.1.1.211, 1.1.1.35
   H(+) + NADH(2-) + 3-oxooctanoyl-CoA <-> (S)-3-hydroxyoctanoyl-CoA + NAD(+)  (intracellular)
   Genes: PANA_0201 or PANA_2693

17. (S)-Hydroxyoctanoyl-CoA hydro-lyase, EC 4.2.1.17, 4.2.1.74
   H2O + trans-oct-2-enoyl-CoA <-> (S)-3-hydroxyoctanoyl-CoA  (intracellular)
   Genes: PANA_0201 or PANA_2693

18. (S)-hydroxydecanoyl-CoA:NAD+ oxidoreductase, EC 1.1.1.211, 1.1.1.35
   H(+) + NADH(2-) + 3-oxodecanoyl-CoA <-> (S)-3-hydroxydecanoyl-CoA + NAD(+)  (intracellular)
   Genes: PANA_0201 or PANA_2693

19. (S)-Hydroxydecanoyl-CoA hydro-lyase, EC 4.2.1.17, 4.2.1.74
   H2O + trans-dec-2-enoyl-CoA <-> (S)-3-hydroxydecanoyl-CoA  (intracellular)
   Genes: PANA_0201 or PANA_2693

20. (S)-3-hydroxydodecanoyl-CoA:NAD+ oxidoreductase, EC 1.1.1.211, 1.1.1.35
   H(+) + NADH(2-) + 3-oxolauroyl-CoA <-> (S)-3-hydroxylauroyl-CoA + NAD(+)  (intracellular)
   Genes: PANA_0201 or PANA_2693

21. (S)-3-Hydroxydodecanoyl-CoA hydro-lyase, EC 4.2.1.17, 4.2.1.74
   H2O + trans-dodec-2-enoyl-CoA(4-) <-> (S)-3-hydroxylauroyl-CoA  (intracellular)
   Genes: PANA_0201 or PANA_2693

22. (S)-3-Hydroxytetradecanoyl-CoA:NAD+ oxidoreductase, EC 1.1.1.211, 1.1.1.35
   H(+) + NADH(2-) + 3-oxotetradecanoyl-CoA <-> (S)-3-hydroxytetradecanoyl-CoA + NAD(+)  (intracellular)
   Genes: PANA_0201 or PANA_2693

23. (S)-3-Hydroxytetradecanoyl-CoA hydro-lyase, EC 4.2.1.17, 4.2.1.74
   H2O + trans-tetradec-2-enoyl-CoA <-> (S)-3-hydroxytetradecanoyl-CoA  (intracellular)
   Genes: PANA_0201 or PANA_2693

24. (S)-3-Hydroxyhexadecanoyl-CoA:NAD+ oxidoreductase, EC 1.1.1.211, 1.1.1.35
   H(+) + NADH(2-) + 3-oxopalmitoyl-CoA(4-) <-> NAD(+) + (S)-3-hydroxypalmitoyl-CoA  (intracellular)
   Genes: PANA_0201 or PANA_2693

25. (S)-3-Hydroxyhexadecanoyl-CoA hydro-lyase, EC 4.2.1.17, 4.2.1.74
   H2O + (E)-hexadec-2-enoyl-CoA <-> (S)-3-hydroxypalmitoyl-CoA  (intracellular)
   Genes: PANA_0201 or PANA_2693

Genes: PANA_0200, PANA_2694, PANA_0201, PANA_2693, PANA_2076, PANA_1010, PANA_1049, PANA_2133, PANA_0876